Rectum.out.p_ctg.gfa.seq.fa.len.linear.fa.bin.1402 (ParkinsonLab/ChickenGIT_modeling): inosine 5'-phosphate degradation
Organism: an organism or community that the file does not name
13 reactions and 3 genes.

1. IMP:NAD+ oxidoreductase (rxn00834_c0), EC 1.1.1.205, 1.2.1.14
   H2O + NAD + IMP ⇌ H+ + NADH + XMP  (cytosol)
   Genes: Rectum_out_p_ctg_gfa_seq_fa_len_linear_f_755862_754384

2. Adenosine:phosphate alpha-D-ribosyltransferase (rxn01138_c0), EC 2.4.2.1
   Phosphate + Adenosine ⇌ Ribose 1-phosphate + Adenine  (cytosol)
   Genes: Rectum_out_p_ctg_gfa_seq_fa_len_linear_f_298642_299358

3. Deoxyadenosine:orthophosphate ribosyltransferase (rxn01859_c0), EC 2.4.2.1
   Phosphate + Deoxyadenosine ⇌ Adenine + deoxyribose-1-phosphate  (cytosol)
   Genes: Rectum_out_p_ctg_gfa_seq_fa_len_linear_f_298642_299358

4. Deoxyguanosine:orthophosphate ribosyltransferase (rxn01446_c0), EC 2.4.2.2, 2.4.2.4
   Phosphate + Deoxyguanosine ⇌ deoxyribose-1-phosphate + Guanine  (cytosol)
   Genes: Rectum_out_p_ctg_gfa_seq_fa_len_linear_f_298642_299358 or Rectum_out_p_ctg_gfa_seq_fa_len_linear_f_41309_42505

5. guanosine:phosphate alpha-D-ribosyltransferase (rxn01548_c0), EC 2.4.2.1
   Phosphate + Guanosine ⇌ Ribose 1-phosphate + Guanine  (cytosol)
   Genes: Rectum_out_p_ctg_gfa_seq_fa_len_linear_f_298642_299358

6. inosine:phosphate alpha-D-ribosyltransferase (rxn01358_c0), EC 2.4.2.1
   Phosphate + Inosine ⇌ Ribose 1-phosphate + HYXN  (cytosol)
   Genes: Rectum_out_p_ctg_gfa_seq_fa_len_linear_f_298642_299358

7. Deoxyinosine:orthophosphate ribosyltransferase (rxn01985_c0), EC 2.4.2.2, 2.4.2.4
   Phosphate + Deoxyinosine ⇌ deoxyribose-1-phosphate + HYXN  (cytosol)
   Genes: Rectum_out_p_ctg_gfa_seq_fa_len_linear_f_298642_299358 or Rectum_out_p_ctg_gfa_seq_fa_len_linear_f_41309_42505

8. deoxyuridine:orthophosphate 2-deoxy-D-ribosyltransferase (rxn01799_c0), EC 2.4.2.2, 2.4.2.4
   Phosphate + Deoxyuridine ⇌ Uracil + deoxyribose-1-phosphate  (cytosol)
   Genes: Rectum_out_p_ctg_gfa_seq_fa_len_linear_f_298642_299358 or Rectum_out_p_ctg_gfa_seq_fa_len_linear_f_41309_42505

9. purine-nucleoside:phosphate ribosyltransferase (rxn01684_c0), EC 2.4.2.1
   Phosphate + Nebularine ⇌ Ribose 1-phosphate + Purine  (cytosol)
   Genes: Rectum_out_p_ctg_gfa_seq_fa_len_linear_f_298642_299358

10. N-Ribosylnicotinamide:orthophosphate ribosyltransferase (rxn01646_c0), EC 2.4.2.1
   Phosphate + N-Ribosylnicotinamide → H+ + Ribose 1-phosphate + Nicotinamide  (cytosol)
   Genes: Rectum_out_p_ctg_gfa_seq_fa_len_linear_f_298642_299358

11. Nicotinate D-ribonucleoside:orthophosphate ribosyltransferase (rxn01647_c0), EC 2.4.2.1
   Phosphate + Nicotinate D-ribonucleoside → H+ + Ribose 1-phosphate + Niacin  (cytosol)
   Genes: Rectum_out_p_ctg_gfa_seq_fa_len_linear_f_298642_299358

12. Xanthosine:orthophosphate ribosyltransferase (rxn01649_c0), EC 2.4.2.1
   Phosphate + Xanthosine → Ribose 1-phosphate + XAN  (cytosol)
   Genes: Rectum_out_p_ctg_gfa_seq_fa_len_linear_f_298642_299358

13. 6-thioinosine 5'-monophosphate:NAD+ oxidoreductase (rxn11768_c0), EC 1.1.1.205, 1.2.1.14
   H2O + NAD + 6-Thioinosine 5'-monophosphate ⇌ H+ + NADH + 6-Thioxanthine 5'-monophosphate  (cytosol)
   Genes: Rectum_out_p_ctg_gfa_seq_fa_len_linear_f_755862_754384

Genes: Rectum_out_p_ctg_gfa_seq_fa_len_linear_f_755862_754384, Rectum_out_p_ctg_gfa_seq_fa_len_linear_f_298642_299358, Rectum_out_p_ctg_gfa_seq_fa_len_linear_f_41309_42505